One subsystem of m9-EX_glc__D_e:10.0-EX_thr__L_e:6.67Context_Model (extrevaro/e-merlin), a genome-scale metabolic model of Escherichia coli str. K-12 substr. MG1655: 11 reactions and 10 genes.
The model file names no subsystems; reactions are grouped by the subsystem or pathway that their identifiers have in BiGG, VMH, KEGG or MetaCyc, so a group may be only a fragment of its pathway.

1. Homoserine O-succinyltransferase, EC 2.3.1.46
   L-Homoserine + Succinyl-CoA → CoA + O-Succinyl-L-homoserine  (cytosol)
   Genes: metA [b4013]

2. O-succinylhomoserine lyase (L-cysteine), EC 2.5.1.48
   L-Cysteine + O-Succinyl-L-homoserine → L-Cystathionine + H+ + Succinate  (cytosol)
   Genes: metB [b3939]

3. Cystathionine b-lyase, EC 4.4.1.8
   L-Cystathionine + H2O → L-Homocysteine + Ammonium + Pyruvate  (cytosol)
   Genes: malY [b1622] or metC [b3008]

4. Homocysteine S-methyltransferase, EC 2.1.1, 2.1.1.10
   S-Adenosyl-L-methionine + L-Homocysteine → S-Adenosyl-L-homocysteine + H+ + L-Methionine  (cytosol)
   Genes: mmuM [b0261]

5. S-adenosylhomocysteine nucleosidase, EC 3.2.2.9
   S-Adenosyl-L-homocysteine + H2O → Adenine + S-Ribosyl-L-homocysteine  (cytosol)
   Genes: mtn [b0159]

6. S-ribosylhomocysteine cleavage enzyme, EC 4.4.1.21
   S-Ribosyl-L-homocysteine → 4,5-dihydroxy-2,3-pentanedione + L-Homocysteine  (cytosol)
   Genes: luxS [b2687]

7. 4,5-dihydroxy-2,3-pentanedione cyclization (spontaneous)
   4,5-dihydroxy-2,3-pentanedione → (2R,4S)-2-methyl-2,4-dihydroxydihydrofuran-3-one  (cytosol)
   Genes: none (spontaneous)

8. (2R,4S)-2-methyl-2,3,3,4-tetrahydroxytetrahydrofuran synthesis (spontaneous)
   H2O + (2R,4S)-2-methyl-2,4-dihydroxydihydrofuran-3-one → (2R,4S)-2-methyl-2,3,3,4-tetrahydroxytetrahydrofuran  (cytosol)
   Genes: none (spontaneous)

9. Homocysteine Methyltransferase, EC 2.1.1.10
   L-Homocysteine + S-Methyl-L-methionine → H+ + 2 L-Methionine  (cytosol)
   Genes: mmuM [b0261]

10. Methionine adenosyltransferase, EC 2.5.1.6
   ATP C10H12N5O13P3 + H2O + L-Methionine → S-Adenosyl-L-methionine + Phosphate + Diphosphate  (cytosol)
   Genes: metK [b2942]

11. Methionine synthase, EC 2.1.1.13
   5-Methyltetrahydrofolate + L-Homocysteine → H+ + L-Methionine + 5,6,7,8-Tetrahydrofolate  (cytosol)
   Genes: metE [b3829] or metH [b4019]

Genes: mtn, malY, metC, mmuM, metA, metK, metE, metH, metB, luxS

Subsystem: Methionine Metabolism